adenosylcobalamin biosynthesis from adenosylcobinamide-GDP I in an organism or community that the file does not name
Subsystem of C_beijerinckii_791 (DriesClose/Validation-PaRMMoSaHN), a genome-scale metabolic model of an organism or community that the file does not name. It holds 6 reactions and 2 genes.

- Nicotinate ribonucleotide + Dimethylbenzimidazole ⇌ H+ + Niacin + alpha-Ribazole 5'-phosphate in the cytosol. Nicotinate-nucleotide:dimethylbenzimidazole phospho-D-ribosyltransferase (EC 2.4.2.21), encoded by HFBJIN_07065. KEGG R04148; MetaNetX MNXR101979.
- H2O + alpha-Ribazole 5'-phosphate → Phosphate + alpha-Ribazole in the cytosol. alpha-ribazole 5-phosphate phosphatase (EC 3.1.3.73), no gene assigned. KEGG R04594; MetaNetX MNXR104116.
- alpha-Ribazole + Adenosylcobinamide-GDP ⇌ H+ + GMP + Calomide in the cytosol. Adenosylcobalamin 5'-phosphate synthase (EC 2.7.8.26), encoded by HFBJIN_07080. KEGG R05223; MetaNetX MNXR95469.
- Nicotinate ribonucleotide + 5-hydroxybenzimidazole → H+ + Niacin + N1-(5-Phospho-alpha-D-ribosyl)-5-hydroxybenzimidazole in the cytosol. Nicotinate-nucleotide 5-hydroxybenzimidazole phosphoribosyltransferase (EC 2.4.2.21), encoded by HFBJIN_07065.
- Adenosylcobinamide-GDP + N1-(5-Phospho-alpha-D-ribosyl)-5-hydroxybenzimidazole → H+ + GMP + Coalpha-[alpha-(5-hydroxybenzimidazolyl)]-Cobeta-adenosylcobamide 5'-phosphate in the cytosol. adenosylcobinamide-GDP ribazoletransferase (EC 2.7.8.26), encoded by HFBJIN_07080.
- H2O + Coalpha-[alpha-(5-hydroxybenzimidazolyl)]-Cobeta-adenosylcobamide 5'-phosphate → Phosphate + Coalpha-[alpha-(5-hydroxybenzimidazolyl)]-Cobeta-adenosylcobamide in the cytosol. adenosylcobalamin/?-ribazole phosphatase (EC 3.1.3.73), no gene assigned.

Genes: HFBJIN_07065, HFBJIN_07080